One subsystem of gapseq_com (YunliEricHsieh/IMIC), a genome-scale metabolic model of an organism or community that the file does not name: 4 reactions and 6 genes.
The model file names no subsystems; reactions are grouped by the subsystem or pathway that their identifiers have in BiGG, VMH, KEGG or MetaCyc, so a group may be only a fragment of its pathway.

1. acetyl-CoA:phosphate acetyltransferase
   Acetyl-CoA-c0 + Phosphate-c0 → Acetylphosphate-c0 + CoA-c0  (c 8)
   Genes: HLX50_23620

2. acetyl-CoA:phosphate acetyltransferase
   Acetylphosphate-c0 + CoA-c0 → Acetyl-CoA-c0 + Phosphate-c0  (c 8)
   Genes: HLX50_12855 or HLX50_23230

3. ATP:acetate phosphotransferase
   Acetylphosphate-c0 + ADP-c0 → Acetate-c0 + ATP-c0  (c 8)
   Genes: HLX50_11865

4. ATP:acetate phosphotransferase
   Acetate-c0 + ATP-c0 → Acetylphosphate-c0 + ADP-c0  (c 8)
   Genes: HLX50_07990 or HLX50_22230

Subsystem: methanogenesis from acetate